Cardiolipin Biosynthesis CL(22:6(4Z,7Z,10Z,13Z,16Z,19Z)/22:5(7Z,10Z,13Z,16Z,19Z)/16:0/18:2(9Z,12Z)) (SMP0255546)

Organism: Homo sapiens
Category: Metabolite Pathway / Metabolic

Reactions among these elements
1. Dihydroxyacetone phosphate + NADH => Glycerol 3-phosphate + NAD; catalyst: Glycerol-3-phosphate dehydrogenase [NAD(+)], cytoplasmic (GPD1)
2. Docosahexaenoyl-CoA + Glycerol 3-phosphate => Coenzyme A + LysoPA(22:6(4Z,7Z,10Z,13Z,16Z,19Z)/0:0); catalyst: Glycerol-3-phosphate acyltransferase (GPAM)
3. LysoPA(22:6(4Z,7Z,10Z,13Z,16Z,19Z)/0:0) + Clupanodonoyl-CoA => PA(22:6(4Z,7Z,10Z,13Z,16Z,19Z)/22:5(7Z,10Z,13Z,16Z,19Z)) + Coenzyme A; catalyst: 1-Acyl-sn-glycerol-3-phosphate acyltransferase epsilon (AGPAT5)
4. Cytidine triphosphate + PA(22:6(4Z,7Z,10Z,13Z,16Z,19Z)/22:5(7Z,10Z,13Z,16Z,19Z)) => Pyrophosphate + CDP-DG(22:6(4Z,7Z,10Z,13Z,16Z,19Z)/22:5(7Z,10Z,13Z,16Z,19Z)); catalyst: Phosphatidate cytidylyltransferase 2 (CDS2)
5. CDP-DG(22:6(4Z,7Z,10Z,13Z,16Z,19Z)/22:5(7Z,10Z,13Z,16Z,19Z)) + Glycerol 3-phosphate => PGP(22:6(4Z,7Z,10Z,13Z,16Z,19Z)/22:5(7Z,10Z,13Z,16Z,19Z)) + Cytidine monophosphate; catalyst: CDP-diacylglycerol--glycerol-3-phosphate 3-phosphatidyltransferase, mitochondrial (PGS1)

Proteins
Glycerol-3-phosphate dehydrogenase [NAD(+)], cytoplasmic (GPD1, P21695); 1-Acyl-sn-glycerol-3-phosphate acyltransferase epsilon (AGPAT5, Q9NUQ2); Phosphatidate cytidylyltransferase 2 (CDS2, O95674); CDP-diacylglycerol--glycerol-3-phosphate 3-phosphatidyltransferase, mitochondrial (PGS1, Q32NB8); Phosphatidylglycerophosphatase and protein-tyrosine phosphatase 1 (PTPMT1, Q8WUK0); Cardiolipin synthase (CRLS1, Q9UJA2); Glycerol-3-phosphate acyltransferase

Genes in the diagram
GPAM

Metabolites
CDP-DG(16:0/18:2(9Z,12Z)); CDP-DG(22:6(4Z,7Z,10Z,13Z,16Z,19Z)/22:5(7Z,10Z,13Z,16Z,19Z)); Clupanodonoyl-CoA; Coenzyme A; Cytidine monophosphate; Cytidine triphosphate; Dihydroxyacetone phosphate; Docosahexaenoyl-CoA; Glycerol 3-phosphate; Hydrogen Ion; LysoPA(22:6(4Z,7Z,10Z,13Z,16Z,19Z)/0:0); NAD; NADH; PA(22:6(4Z,7Z,10Z,13Z,16Z,19Z)/22:5(7Z,10Z,13Z,16Z,19Z)); PG(16:0/16:0); PGP(22:6(4Z,7Z,10Z,13Z,16Z,19Z)/22:5(7Z,10Z,13Z,16Z,19Z)); Phosphate; Pyrophosphate; Water

Summary
Cardiolipin (CL) is an important component of the inner mitochondrial membrane where it constitutes about 20% of the total lipid composition. It is essential for the optimal function of numerous enzymes that are involved in mitochondrial energy metabolism (Wikipedia). Cardiolipin biosynthesis occurs mainly in the mitochondria, but there also exists an alternative synthesis route for CDP-diacylglycerol that takes place in the endoplasmic reticulum. This second route may supplement this pathway. All membrane-localized enzymes are coloured dark green in the image. First, dihydroxyacetone phosphate (or glycerone phosphate) from glycolysis is used by the cytosolic enzyme glycerol-3-phosphate dehydrogenase [NAD(+)] to synthesize sn-glycerol 3-phosphate. Second, the mitochondrial outer membrane enzyme glycerol-3-phosphate acyltransferase esterifies an acyl-group to the sn-1 position of sn-glycerol 3-phosphate to form 1-acyl-sn-glycerol 3-phosphate (lysophosphatidic acid or LPA). Third, the enzyme 1-acyl-sn-glycerol-3-phosphate acyltransferase converts LPA into phosphatidic acid (PA or 1,2-diacyl-sn-glycerol 3-phosphate) by esterifying an acyl-group to the sn-2 position of the glycerol backbone. PA is then transferred to the inner mitochondrial membrane to continue cardiolipin synthesis. Fourth, magnesium-dependent phosphatidate cytidylyltransferase catalyzes the conversion of PA into CDP-diacylglycerol. Fifth, CDP-diacylglycerol--glycerol-3-phosphate 3-phosphatidyltransferase synthesizes phosphatidylglycerophosphate (PGP). Sixth, phosphatidylglycerophosphatase and protein-tyrosine phosphatase dephosphorylates PGP to form phosphatidylglycerol (PG). Last, cardiolipin synthase catalyzes the synthesis of cardiolipin by transferring a phosphatidyl group from a second CDP-diacylglycerol to PG. It requires a divalent metal cation cofactor.

References
PMID 16678169, PMID 21173190, PMID 22409430, PMID 18238778, PMID 16460752, PMID 24549054, PMID 7772607, PMID 14702039, PMID 17974005